iThom (maureencarey/paradigm): Membrane Lipid Metabolism
Organism: an organism or community that the file does not name
15 reactions.
The model file names no subsystems; reactions are grouped by the subsystem or pathway that their identifiers have in BiGG, VMH, KEGG or MetaCyc, so a group may be only a fragment of its pathway.

- Dodecanoyl-ACP (n-C12:0ACP) + 2 H+ + Malonyl-[acyl-carrier protein] + NADPH -> (R)-3-Hydroxytetradecanoyl-[acyl-carrier protein] + Acyl carrier protein + CO2 + NADP+ in the cytoplasm. 3-hydroxy-myristoyl-ACP synthesis, no gene assigned.
- Acetoacetyl-ACP + 20 H+ + 6 Malonyl-[acyl-carrier protein] + 14 NADPH -> 6 Acyl carrier protein + 6 CO2 + 7 H2O + 14 NADP+ + Palmitoyl-ACP (n-C16:0ACP) in the cytoplasm. Fatty acid biosynthesis (n-C16:0), no gene assigned.
- Acetyl-CoA + ATP + Bicarbonate -> ADP + H+ + Malonyl CoA + Phosphate in the cytoplasm. Acetyl-CoA carboxylase (EC 6.4.1.2), no gene assigned.
- Acetoacetyl-ACP + 22 H+ + 7 Malonyl-[acyl-carrier protein] + 15 NADPH -> 7 Acyl carrier protein + 7 CO2 + 8 H2O + 15 NADP+ + Cis-octadec-11-enoyl-[acyl-carrier protein] (n-C18:1) in the cytoplasm. Fatty acid biosynthesis (n-C18:1), no gene assigned.
- Acetoacetyl-ACP + 17 H+ + 5 Malonyl-[acyl-carrier protein] + 12 NADPH -> 5 Acyl carrier protein + 5 CO2 + 6 H2O + Myristoyl-ACP (n-C14:0ACP) + 12 NADP+ in the cytoplasm. Fatty acid biosynthesis (n-C14:0), no gene assigned.
- 3-Oxotetradecanoyl-CoA + H+ + NADH -> (S)-3-Hydroxytetradecanoyl-CoA + NAD+ in the cytoplasm. 3-hydroxyacyl-CoA dehydrogenase (3-oxotetradecanoyl-CoA) (EC 1.1.1.211, 1.1.1.35), no gene assigned.
- (S)-3-Hydroxytetradecanoyl-CoA -> H2O + Trans-Tetradec-2-enoyl-CoA in the cytoplasm. 3-hydroxyacyl-CoA dehydratase (3-hydroxytetradecanoyl-CoA) (EC 4.2.1.17, 4.2.1.74), no gene assigned.
- 3-Oxodecanoyl-CoA + H+ + NADH -> (S)-3-Hydroxydecanoyl-CoA + NAD+ in the cytoplasm. 3-hydroxyacyl-CoA dehydrogenase (3-oxodecanoyl-CoA) (EC 1.1.1.211, 1.1.1.35), no gene assigned.
- (S)-3-Hydroxydecanoyl-CoA -> Trans-Dec-2-enoyl-CoA + H2O in the cytoplasm. 3-hydroxyacyl-CoA dehydratase (3-hydroxydecanoyl-CoA) (EC 4.2.1.17, 4.2.1.74), no gene assigned.
- 3-Oxohexadecanoyl-CoA + H+ + NADH -> (S)-3-Hydroxyhexadecanoyl-CoA + NAD+ in the cytoplasm. 3-hydroxyacyl-CoA dehydrogenase (3-oxohexadecanoyl-CoA) (EC 1.1.1.211, 1.1.1.35), no gene assigned.
- (S)-3-Hydroxyhexadecanoyl-CoA -> H2O + Trans-Hexadec-2-enoyl-CoA in the cytoplasm. 3-hydroxyacyl-CoA dehydratase (3-hydroxyhexadecanoyl-CoA) (EC 4.2.1.17, 4.2.1.74), no gene assigned.
- 3-Oxododecanoyl-CoA + H+ + NADH -> (S)-3-Hydroxydodecanoyl-CoA + NAD+ in the cytoplasm. 3-hydroxyacyl-CoA dehydrogenase (3-oxododecanoyl-CoA) (EC 1.1.1.211, 1.1.1.35), no gene assigned.
- (S)-3-Hydroxydodecanoyl-CoA -> Trans-Dodec-2-enoyl-CoA + H2O in the cytoplasm. 3-hydroxyacyl-CoA dehydratase (3-hydroxydodecanoyl-CoA) (EC 4.2.1.17, 4.2.1.74), no gene assigned.
- 3-Oxooctadecanoyl-CoA + H+ + NADH -> (S)-3-Hydroxyoctadecanoyl-CoA + NAD+ in the cytoplasm. 3-hydroxyacyl-CoA dehydrogenase (3-oxooctadecanoyl-CoA), peroxisomal (EC 1.1.1.35), no gene assigned.
- (S)-3-Hydroxyoctadecanoyl-CoA -> H2O + Trans-Octadec-2-enoyl-CoA in the cytoplasm. 3-hydroxyacyl-CoA dehydratase (3-hydroxyoctadecanoyl-CoA) (EC 4.2.1.134, 4.2.1.17), no gene assigned.